A KEGG organism pathway
Organism: Pectobacterium atrosepticum 21A (Prokaryotes > Bacteria > Enterobacteria > Pectobacterium)
Genes are placed on KEGG's reference pathway by orthology. The organism may not use every step.

## Reactions
- Geraniol => Geranial. Geraniol + NADP+ <=> Geranial + NADPH + H+ (R03581, EC 1.1.1.183). Catalysed by alcohol/geraniol dehydrogenase (NADP+): GZ59_32100.
- 7-Methyl-3-oxo-6-octenoyl-CoA => 5-Methylhex-4-enoyl-CoA. 7-Methyl-3-oxo-6-octenoyl-CoA + CoA <=> 5-Methylhex-4-enoyl-CoA + Acetyl-CoA (R08091, EC 2.3.1.16). Catalysed by acetyl-CoA acyltransferase: fadA (GZ59_02190), GZ59_30850.
- (2E)-5-Methylhexa-2,4-dienoyl-CoA => 3-Hydroxy-5-methylhex-4-enoyl-CoA. (2E)-5-Methylhexa-2,4-dienoyl-CoA + H2O <=> 3-Hydroxy-5-methylhex-4-enoyl-CoA (R08093, EC 4.2.1.17). Catalysed by 3-hydroxyacyl-CoA dehydrogenase / enoyl-CoA hydratase / 3-hydroxybutyryl-CoA epimerase: GZ59_30840; 3-hydroxyacyl-CoA dehydrogenase / enoyl-CoA hydratase / 3-hydroxybutyryl-CoA epimerase / enoyl-CoA isomerase: fadB (GZ59_02200).
- 3-Hydroxy-5-methylhex-4-enoyl-CoA => 5-Methyl-3-oxo-4-hexenoyl-CoA. 3-Hydroxy-5-methylhex-4-enoyl-CoA + NAD+ <=> 5-Methyl-3-oxo-4-hexenoyl-CoA + NADH + H+ (R08094, EC 1.1.1.35). Catalysed by 3-hydroxyacyl-CoA dehydrogenase / enoyl-CoA hydratase / 3-hydroxybutyryl-CoA epimerase: GZ59_30840; 3-hydroxyacyl-CoA dehydrogenase / enoyl-CoA hydratase / 3-hydroxybutyryl-CoA epimerase / enoyl-CoA isomerase: fadB.
- 5-Methyl-3-oxo-4-hexenoyl-CoA => 3-Methylcrotonyl-CoA. 5-Methyl-3-oxo-4-hexenoyl-CoA + CoA <=> 3-Methylcrotonyl-CoA + Acetyl-CoA (R08095, EC 2.3.1.16). Catalysed by acetyl-CoA acyltransferase: fadA, GZ59_30850.
- cis-2-Methyl-5-isopropylhexa-2,5-dienoyl-CoA => 3-Hydroxy-2,6-dimethyl-5-methylene-heptanoyl-CoA. cis-2-Methyl-5-isopropylhexa-2,5-dienoyl-CoA + H2O <=> 3-Hydroxy-2,6-dimethyl-5-methylene-heptanoyl-CoA (R06411, EC 4.2.1.17). Catalysed by 3-hydroxyacyl-CoA dehydrogenase / enoyl-CoA hydratase / 3-hydroxybutyryl-CoA epimerase: GZ59_30840; 3-hydroxyacyl-CoA dehydrogenase / enoyl-CoA hydratase / 3-hydroxybutyryl-CoA epimerase / enoyl-CoA isomerase: fadB.
- trans-2-Methyl-5-isopropylhexa-2,5-dienoyl-CoA => 3-Hydroxy-2,6-dimethyl-5-methylene-heptanoyl-CoA. trans-2-Methyl-5-isopropylhexa-2,5-dienoyl-CoA + H2O <=> 3-Hydroxy-2,6-dimethyl-5-methylene-heptanoyl-CoA (R06412, EC 4.2.1.17). Catalysed by 3-hydroxyacyl-CoA dehydrogenase / enoyl-CoA hydratase / 3-hydroxybutyryl-CoA epimerase: GZ59_30840; 3-hydroxyacyl-CoA dehydrogenase / enoyl-CoA hydratase / 3-hydroxybutyryl-CoA epimerase / enoyl-CoA isomerase: fadB.
- Nerol => cis-Citral. Nerol + NADP+ <=> cis-Citral + NADPH + H+ (R08083, EC 1.1.1.183). Catalysed by alcohol/geraniol dehydrogenase (NADP+): GZ59_32100.

This pathway is Pinene, camphor and geraniol degradation - Pectobacterium atrosepticum 21A.
KEGG pathway pato00907
Class: Metabolism > Metabolism of terpenoids and polyketides
